Salicylic acid biosynthesis in Arabidopsis thaliana
Subsystem of Model Exported from COBRA Toolbox (emilpaulitz/PCM), a genome-scale metabolic model of Arabidopsis thaliana. It holds 5 reactions and 2 genes.

reaction | equation | compartment | EC | gene rule | PMID
chorismate hydroxymutase | 2 H+, proton + Chorismate + 2.85024 prot_Q9M9V6 -> Isochorismate | chloroplast | 5.4.4.2 | ICS2 | -
chorismate hydroxymutase (reversible) | Isochorismate + 9.62747 prot_Q9M9V6 -> 2 H+, proton + Chorismate | chloroplast | 5.4.4.2 | ICS2 | -
chorismate hydroxymutase | 2 H+, proton + Chorismate + 2.85887 prot_Q9S7H8 -> Isochorismate | chloroplast | 5.4.4.2 | EDS16 | -
chorismate hydroxymutase (reversible) | Isochorismate + 9.65664 prot_Q9S7H8 -> 2 H+, proton + Chorismate | chloroplast | 5.4.4.2 | EDS16 | -
Isochorismate transporter, precursor for SA production | Isochorismate [chloroplast] -> Isochorismate [cytosol] | several | - | - | -

Genes: ICS2, EDS16